Organism: Saccharomyces cerevisiae S288C
Source: YMDB

Reactions of these enzymes among the pathway's metabolites:
1. PA(14:1(9Z)/14:1(9Z)) + Hydrogen Ion + Cytidine triphosphate => Pyrophosphate + CDP-DG(14:1(9Z)/14:1(9Z)); enzyme: Phosphatidate cytidylyltransferase (CDS1), Phosphatidate cytidylyltransferase, mitochondrial (TAM41)
2. CDP-DG(14:1(9Z)/14:1(9Z)) + Glycerol 3-phosphate => PGP(16:0/16:0) + Hydrogen Ion + Cytidine monophosphate; enzyme: CDP-diacylglycerol--glycerol-3-phosphate 3-phosphatidyltransferase (PGS1)
3. PGP(16:0/16:0) + water => phosphate + PG(16:0/16:0); enzyme: Phosphatidylglycerophosphatase GEP4, mitochondrial (GEP4)
4. PG(16:0/16:0) + CDP-DG(18:0/18:1(9Z)) => Cytidine monophosphate + Hydrogen Ion + CL(14:1(9Z)/14:1(9Z)/18:0/18:1(9Z)); enzyme: Cardiolipin synthase (CRD1)
5. CL(14:1(9Z)/14:1(9Z)/18:0/18:1(9Z)) => 1-MLCL(0:0/14:1(9Z)/14:1(9Z)/18:0); enzyme: Cld1p (N1P9W4)
6. 2-MLCL(14:1(9Z)/14:1(9Z)/18:0/0:0) => CL(14:1(9Z)/14:1(9Z)/18:0/18:1(9Z)); enzyme: Taz1p (N1NWI7)

Proteins:
Probable 1-acyl-sn-glycerol-3-phosphate acyltransferase (SLC1, YDL052C, P33333); Glycerol-3-phosphate O-acyltransferase 1 (GPT1, YBL011W, P32784); Glycerol-3-phosphate O-acyltransferase 2 (GPT2, YKR067W, P36148); Lysophospholipid acyltransferase (ALE1, YOR175C, Q08548); CDP-diacylglycerol--glycerol-3-phosphate 3-phosphatidyltransferase (PGS1, YCL004W, P25578); Phosphatidate cytidylyltransferase (CDS1, YBR029C, P38221); Cardiolipin synthase (CRD1, YDL142C, Q07560); Lipase 5 (TGL5, YOR081C, Q12043); Lipase 4 (TGL4, YKR089C, P36165); Phosphatidylglycerophosphatase GEP4, mitochondrial (GEP4, YHR100C, P38812); Taz1p (N1NWI7); Cld1p (N1P9W4); Mitochondrial distribution and morphology protein 35 (MDM35, YKL053C-A, O60200); Mitochondrial distribution and morphology protein 10 (MDM10, YAL010C, P18409); Maintenance of mitochondrial morphology protein 1 (MMM1, YLL006W, P41800); Mitochondrial distribution and morphology protein 34 (MDM34, YGL219C, P53083); Phosphatidate cytidylyltransferase, mitochondrial (TAM41, YGR046W, P53230); Protein UPS1, mitochondrial (UPS1, YLR193C, Q05776); Lysophosphatidic acid:oleoyl-CoA acyltransferase 1 (LOA1, YPR139C, Q06508); Mitochondrial distribution and morphology protein 12 (MDM12, YOL009C, Q92328)

Metabolites:
Coenzyme A; Glycerol 3-phosphate; Pyrophosphate; LPA(16:0/0:0); Cytidine triphosphate; Palmityl-CoA; Dihydroxyacetone phosphate; Cytidine monophosphate; NADPH; NADP; hexadec-2-enoyl-CoA; palmitoyl-CoA; hydron; water; phosphate; PA(16:0/16:1(9Z)); CL(14:1(9Z)/14:1(9Z)/18:0/18:1(9Z)); 1-MLCL(0:0/14:1(9Z)/14:1(9Z)/18:0); 2-MLCL(14:1(9Z)/14:1(9Z)/18:0/0:0); CDP-DG(14:1(9Z)/14:1(9Z)); CDP-DG(18:0/18:1(9Z)); PA(14:1(9Z)/14:1(9Z)); PGP(16:0/16:0); PG(16:0/16:0); Glycerone phosphate

Pathway: Cardiolipin Biosynthesis CL(14:1(9Z)/14:1(9Z)/18:0/18:1(9Z)) (PW010646)